iECOK1_1307 (pascalaldo/bigg_models_data): Lysine metabolism
Organism: an organism or community that the file does not name
3 reactions and 3 genes.
The model file names no subsystems; reactions are grouped by the subsystem or pathway that their identifiers have in BiGG, VMH, KEGG or MetaCyc, so a group may be only a fragment of its pathway.

reaction | equation | compartment | EC | gene rule | PMID
PPRDNDH: Piperideine dehydrogenase | 2 H2O + NAD+ + Piperideine -> 5-Aminopentanoate + H+ + NADH | cytosol | 1.5.1 | ECOK1_3548 | -
OXPTNDH: glutarate-semialdehyde:NAD+ oxidoreductase | H2O + NAD+ + 5-Oxopentanoate <-> Glutarate + 2 H+ + NADH | cytosol | 1.2.1.20 | ECOK1_3027 | -
GLCOAS: glutaryl-CoA synthetase | ATP + CoA + Glutarate -> ADP + Glutaryl-CoA + Phosphate | cytosol | 6.2.1.6 | ECOK1_0728 | -